Gut microbiome atlas model msp_0349: Retinol metabolism
Organism: Bacteroides sp. An19 & An51A & An269 & An279 & CAG:702 (metagenomic species pangenome msp_0349)
3 reactions.
The model file names no subsystems; reactions are grouped by the subsystem or pathway that their identifiers have in BiGG, VMH, KEGG or MetaCyc, so a group may be only a fragment of its pathway.

- NADPH + H+ + Retinal -> NADP + Retinol in the cytosol. retinol: NADP+ oxidoreductase (EC 1.1.1.-, 1.1.1.300), no gene assigned.
- NADPH + H+ + 11-cis-Retinal -> NADP + 11-cis-Retinol in the cytosol. 11-cis-retinol: NADP+ oxidoreductase (EC 1.1.1.-), no gene assigned.
- NADP + 9-cis-Retinol <-> NADPH + H+ + 9-cis-Retinal in the cytosol. rxn11894 (EC 1.1.1.-), no gene assigned.